# Microbial metabolism in diverse environments - Brucella canis HSK A52141 (part 2 of 2)
KEGG pathway bsk01120
Organism: Brucella canis HSK A52141 (Prokaryotes > Bacteria > Alphaproteobacteria > Brucella)
The steps and any description are KEGG's general ones. This genome's genes are matched to them by orthology.

[Further reactions]
* Pyruvate + Succinate semialdehyde <=> 2,4-Dihydroxyhept-2-enedioate. Succinate semialdehyde + Pyruvate <=> 2,4-Dihydroxyhept-2-enedioate (R01647, EC 4.1.2.52). Catalysed by 4-hydroxy-2-oxoheptanedioate aldolase: BCA52141_I0374, BCA52141_II1330.
* Succinate semialdehyde <=> Succinate. Succinate semialdehyde + NAD+ + H2O <=> Succinate + NADH + H+ (R00713, EC 1.2.1.16). Catalysed by succinate-semialdehyde dehydrogenase / glutarate-semialdehyde dehydrogenase: BCA52141_I2567, BCA52141_II0635, BCA52141_II1460.
* Succinate semialdehyde <=> Succinate. Succinate semialdehyde + NADP+ + H2O <=> Succinate + NADPH + H+ (R00714, EC 1.2.1.16, 1.2.1.79). Catalysed by succinate-semialdehyde dehydrogenase / glutarate-semialdehyde dehydrogenase: BCA52141_I2567, BCA52141_II0635, BCA52141_II1460.
* (S)-3-Hydroxybutanoyl-CoA <=> Acetoacetyl-CoA. (S)-3-Hydroxybutanoyl-CoA + NADP+ <=> Acetoacetyl-CoA + NADPH + H+ (R01976, EC 1.1.1.157). Catalysed by 3-hydroxybutyryl-CoA dehydrogenase: BCA52141_I2060, BCA52141_II0886, BCA52141_II1443.
* Adipyl-CoA <=> 5-Carboxy-2-pentenoyl-CoA. Adipyl-CoA + FAD <=> 5-Carboxy-2-pentenoyl-CoA + FADH2 (R06943, EC 1.3.99.-). Catalysed by acyl-CoA dehydrogenase: BCA52141_II0891, BCA52141_II1440.
* L-Glutamate <=> L-Glutamine. 2 L-Glutamate + NADP+ <=> L-Glutamine + 2-Oxoglutarate + NADPH + H+ (R00114, EC 1.4.1.13). Catalysed by glutamate synthase (NADPH) large chain: BCA52141_II1160; glutamate synthase (NADPH) small chain: BCA52141_II1158.
* L-Glutamate <=> 2-Oxoglutarate. L-Glutamate + NAD+ + H2O <=> 2-Oxoglutarate + Ammonia + NADH + H+ (R00243, EC 1.4.1.2). Catalysed by glutamate dehydrogenase: BCA52141_I2290.
* 2-Oxoglutarate <=> Succinyl-CoA. 2-Oxoglutarate + CoA + NAD+ <=> Succinyl-CoA + CO2 + NADH + H+ (R08549, EC 1.2.1.105). Catalysed by 2-oxoglutarate dehydrogenase E1 component: BCA52141_I2126; dihydrolipoyl dehydrogenase: BCA52141_I2136, BCA52141_I3373, BCA52141_II0438; 2-oxoglutarate dehydrogenase E2 component (dihydrolipoamide succinyltransferase): BCA52141_I2128.
* L-Glutamate <=> 4-Aminobutanoate. L-Glutamate <=> 4-Aminobutanoate + CO2 (R00261, EC 4.1.1.15). Catalysed by glutamate decarboxylase: BCA52141_II0717.
* 4-Aminobutanoate <=> Succinate semialdehyde. 4-Aminobutanoate + Pyruvate <=> Succinate semialdehyde + L-Alanine (R10178, EC 2.6.1.96). Catalysed by 4-aminobutyrate---pyruvate transaminase: BCA52141_I1382.
* L-Glutamate <=> L-Glutamyl-tRNA(Glu). tRNA(Glu) + L-Glutamate + ATP <=> L-Glutamyl-tRNA(Glu) + Diphosphate + AMP (R05578, EC 6.1.1.17). Catalysed by glutamyl-tRNA synthetase: BCA52141_I0106, BCA52141_I3343.
* (S)-4-Amino-5-oxopentanoate <=> 5-Aminolevulinate. 5-Aminolevulinate <=> (S)-4-Amino-5-oxopentanoate (R02272, EC 5.4.3.8). Catalysed by glutamate-1-semialdehyde 2,1-aminomutase: BCA52141_II0575, BCA52141_II1407.
* 5-Aminolevulinate <=> Porphobilinogen. 2 5-Aminolevulinate <=> Porphobilinogen + 2 H2O (R00036, EC 4.2.1.24). Catalysed by porphobilinogen synthase: BCA52141_I0519.
* Porphobilinogen <=> Hydroxymethylbilane. 4 Porphobilinogen + H2O <=> Hydroxymethylbilane + 4 Ammonia (R00084, EC 2.5.1.61). Catalysed by hydroxymethylbilane synthase: BCA52141_I2190.
* Hydroxymethylbilane <=> Uroporphyrinogen III. Hydroxymethylbilane <=> Uroporphyrinogen III + H2O (R03165, EC 4.2.1.75). Catalysed by uroporphyrinogen-III synthase: BCA52141_I2193.
* Uroporphyrinogen III <=> Precorrin 2. 2 S-Adenosyl-L-methionine + Uroporphyrinogen III <=> 2 S-Adenosyl-L-homocysteine + Precorrin 2 (R03194, EC 2.1.1.107). Catalysed by uroporphyrin-III C-methyltransferase / precorrin-2 dehydrogenase / sirohydrochlorin ferrochelatase: BCA52141_I1405; uroporphyrin-III C-methyltransferase: BCA52141_I3112.
* Precorrin 2 <=> Sirohydrochlorin. Precorrin 2 + NAD+ <=> Sirohydrochlorin + NADH + H+ (R03947, EC 1.3.1.76). Catalysed by uroporphyrin-III C-methyltransferase / precorrin-2 dehydrogenase / sirohydrochlorin ferrochelatase: BCA52141_I1405.
* Isocitrate <=> Glyoxylate. Isocitrate <=> Succinate + Glyoxylate (R00479, EC 4.1.3.1). Catalysed by isocitrate/methylisocitrate lyase: BCA52141_I2608.
* 3-Phospho-D-glycerate <=> 3-Phosphonooxypyruvate. 3-Phospho-D-glycerate + NAD+ <=> 3-Phosphonooxypyruvate + NADH + H+ (R01513, EC 1.1.1.95). Catalysed by D-3-phosphoglycerate dehydrogenase / 2-oxoglutarate reductase: BCA52141_I2505, BCA52141_II0543.
* Glycerone phosphate <=> Methylglyoxal. Glycerone phosphate <=> Methylglyoxal + Orthophosphate (R01016, EC 4.2.3.3). Catalysed by methylglyoxal synthase: BCA52141_II1498.
* D-Fructose 6-phosphate <=> D-Erythrose 4-phosphate. D-Fructose 6-phosphate + Orthophosphate <=> Acetyl phosphate + D-Erythrose 4-phosphate + H2O (R00761, EC 4.1.2.22). Catalysed by xylulose-5-phosphate/fructose-6-phosphate phosphoketolase: BCA52141_II0658.
* D-Ribose 5-phosphate <=> 5-Phospho-alpha-D-ribose 1-diphosphate. ATP + D-Ribose 5-phosphate <=> AMP + 5-Phospho-alpha-D-ribose 1-diphosphate (R01049, EC 2.7.6.1). Catalysed by ribose-phosphate pyrophosphokinase: BCA52141_I2734.
* D-Lysine <=> 6-Amino-2-oxohexanoate. D-Lysine + 2-Oxo acid <=> 6-Amino-2-oxohexanoate + D-Amino acid (R02851, EC 2.6.1.21). Catalysed by D-alanine transaminase: BCA52141_II1692.
* L-Serine <=> O-Acetyl-L-serine. L-Serine + Acetyl-CoA <=> O-Acetyl-L-serine + CoA (R00586, EC 2.3.1.30). Catalysed by serine O-acetyltransferase: BCA52141_I3167.
* Hydrogen sulfide + O-Acetyl-L-serine <=> Acetate + L-Cysteine. O-Acetyl-L-serine + Hydrogen sulfide <=> L-Cysteine + Acetate (R00897, EC 2.5.1.47). Catalysed by cysteine synthase: BCA52141_I0046, BCA52141_I2062.
* L-Serine <=> 5,10-Methylenetetrahydromethanopterin. L-Serine + 5,6,7,8-Tetrahydromethanopterin <=> 5,10-Methylenetetrahydromethanopterin + Glycine + H2O (R09099, EC 2.1.2.1). Catalysed by glycine hydroxymethyltransferase: BCA52141_I0510.
* 2-Phospho-D-glycerate <=> 3-Phospho-D-glycerate (R01518, EC 5.4.2.11). Catalysed by 2,3-bisphosphoglycerate-dependent phosphoglycerate mutase: BCA52141_II1491.
* alpha-D-Glucose 6-phosphate <=> beta-D-Fructose 6-phosphate (R02740, EC 5.3.1.9). Catalysed by glucose-6-phosphate isomerase: BCA52141_I1229.
* 3-Fumarylpyruvate <=> Fumarate + Pyruvate. 3-Fumarylpyruvate + H2O <=> Fumarate + Pyruvate (R01085, EC 3.7.1.20). Catalysed by fumarylpyruvate hydrolase: BCA52141_I1600.
* 4-Hydroxybenzoate <=> Phenol. 4-Hydroxybenzoate <=> Phenol + CO2 (R01238, EC 4.1.1.61). Catalysed by flavin prenyltransferase: BCA52141_II0778.
* 3,4-Dihydroxybenzoate <=> 3-Carboxy-cis,cis-muconate. 3,4-Dihydroxybenzoate + Oxygen <=> 3-Carboxy-cis,cis-muconate (R01631, EC 1.13.11.3). Catalysed by protocatechuate 3,4-dioxygenase, alpha subunit: BCA52141_II0259.
* 4-Hydroxybenzoate <=> 3,4-Dihydroxybenzoate. 4-Hydroxybenzoate + Oxygen + NADPH + H+ <=> 3,4-Dihydroxybenzoate + NADP+ + H2O (R01298, EC 1.14.13.2). Catalysed by p-hydroxybenzoate 3-monooxygenase: BCA52141_II0265.
* 2,3-Dihydroxytoluene <=> 2-Hydroxy-6-keto-2,4-heptadienoate. 2,3-Dihydroxytoluene + Oxygen <=> 2-Hydroxy-6-keto-2,4-heptadienoate (R04089, EC 1.13.11.2). Catalysed by catechol 2,3-dioxygenase: BCA52141_I0371.
* S-(Hydroxymethyl)glutathione <=> S-Formylglutathione. S-(Hydroxymethyl)glutathione + NAD+ <=> S-Formylglutathione + NADH + H+ (R06983, EC 1.1.1.284). Catalysed by S-(hydroxymethyl)glutathione dehydrogenase / alcohol dehydrogenase: BCA52141_I1480.
* S-Formylglutathione <=> Formate. S-Formylglutathione + H2O <=> Formate + Glutathione (R00527, EC 3.1.2.12). Catalysed by S-formylglutathione hydrolase: BCA52141_I1484.
* 2-Dehydro-3-deoxy-D-gluconate <=> (4S)-4,6-Dihydroxy-2,5-dioxohexanoate. 2-Dehydro-3-deoxy-D-gluconate + NAD+ <=> (4S)-4,6-Dihydroxy-2,5-dioxohexanoate + NADH + H+ (R01542, EC 1.1.1.127). Catalysed by 2-dehydro-3-deoxy-D-gluconate 5-dehydrogenase: BCA52141_II1614.
* L-Aspartate 4-semialdehyde <=> (2S,4S)-4-Hydroxy-2,3,4,5-tetrahydrodipicolinate. L-Aspartate 4-semialdehyde + Pyruvate <=> (2S,4S)-4-Hydroxy-2,3,4,5-tetrahydrodipicolinate + H2O (R10147, EC 4.3.3.7). Catalysed by 4-hydroxy-tetrahydrodipicolinate synthase: BCA52141_I0687, BCA52141_II0623.
* 2-Oxohept-3-enedioate <=> 2,4-Dihydroxyhept-2-enedioate. 2-Oxohept-3-enedioate + H2O <=> 2,4-Dihydroxyhept-2-enedioate (R04132, EC 4.2.1.-). Catalysed by 2-oxo-hept-3-ene-1,7-dioate hydratase: BCA52141_II1327.
* 3-Hydroxypimeloyl-CoA <=> 3-Oxopimeloyl-CoA. 3-Hydroxypimeloyl-CoA + NAD+ <=> 3-Oxopimeloyl-CoA + NADH + H+ (R05305, EC 1.1.1.35). Catalysed by 3-hydroxyacyl-CoA dehydrogenase / enoyl-CoA hydratase / 3-hydroxybutyryl-CoA epimerase: BCA52141_II0074.
* Xanthine <=> Urate. Xanthine + NAD+ + H2O <=> Urate + NADH + H+ (R02103, EC 1.17.1.4). Catalysed by xanthine dehydrogenase small subunit: BCA52141_I1127; xanthine dehydrogenase large subunit: BCA52141_I1125.
* 5-Hydroxyisourate <=> 5-Hydroxy-2-oxo-4-ureido-2,5-dihydro-1H-imidazole-5-carboxylate. 5-Hydroxyisourate + H2O <=> 5-Hydroxy-2-oxo-4-ureido-2,5-dihydro-1H-imidazole-5-carboxylate (R06601, EC 3.5.2.17). Catalysed by 5-hydroxyisourate hydrolase: BCA52141_I0873.
* (S)-Allantoin <=> Allantoate. (S)-Allantoin + H2O <=> Allantoate (R02425, EC 3.5.2.5). Catalysed by allantoinase: BCA52141_I1130.
* Urea <=> HCO3- + Ammonia. Urea + 2 H2O <=> HCO3- + 2 Ammonia (R13420, EC 3.5.1.5). Catalysed by urease subunit alpha: BCA52141_I1256, BCA52141_I3009; urease subunit beta: BCA52141_I1257, BCA52141_I3010; urease subunit gamma: BCA52141_I1260, BCA52141_I3012.
* Ammonia <=> L-Glutamine. ATP + L-Glutamate + Ammonia <=> ADP + Orthophosphate + L-Glutamine (R00253, EC 6.3.1.2). Catalysed by glutamine synthetase: BCA52141_I0125, BCA52141_II0117, BCA52141_II0173.
* (S)-Ureidoglycine <=> (S)-Ureidoglycolate. (S)-Ureidoglycine + H2O <=> (S)-Ureidoglycolate + Ammonia (R05554, EC 3.5.3.26). Catalysed by (S)-ureidoglycine aminohydrolase: BCA52141_I1131.
* Acrylic acid <=> Acrylamide. Acrylic acid + Ammonia <=> Acrylamide + H2O (R05551, EC 3.5.1.4). Catalysed by amidase: BCA52141_II1082, BCA52141_II1416.
* 3'-Phosphoadenylyl sulfate <=> Adenylyl sulfate. 3'-Phosphoadenylyl sulfate + H2O <=> Adenylyl sulfate + Orthophosphate (R00508, EC 3.1.3.7). Catalysed by 3'(2'), 5'-bisphosphate nucleotidase: BCA52141_I1377.
* O-Succinyl-L-homoserine + Hydrogen sulfide <=> L-Homocysteine + Succinate (R01288, EC 2.5.1.-). Catalysed by O-succinylhomoserine sulfhydrylase: BCA52141_I1195.
* 3-Oxoadipate <=> 3-Oxoadipyl-CoA. Succinyl-CoA + 3-Oxoadipate <=> Succinate + 3-Oxoadipyl-CoA (R02990, EC 2.8.3.6). Catalysed by 3-oxoadipate CoA-transferase, alpha subunit: BCA52141_II0270; 3-oxoadipate CoA-transferase, beta subunit: BCA52141_II0271.
* Thiosulfate <=> Sulfite. Thiosulfate + Cyanide ion <=> Sulfite + Thiocyanate (R01931, EC 2.8.1.1). Catalysed by thiosulfate/3-mercaptopyruvate sulfurtransferase: BCA52141_I0043.
* D-Glucose 1-phosphate <=> UDP-glucose. UTP + D-Glucose 1-phosphate <=> Diphosphate + UDP-glucose (R00289, EC 2.7.7.9). Catalysed by UTP--glucose-1-phosphate uridylyltransferase: BCA52141_II1132.
* UDP-glucose <=> UDP-glucuronate. UDP-glucose + H2O + 2 NAD+ <=> UDP-glucuronate + 2 NADH + 2 H+ (R00286, EC 1.1.1.22). Catalysed by UDPglucose 6-dehydrogenase: BCA52141_II0411.
* O-Phospho-L-serine <=> L-Serine. O-Phospho-L-serine + H2O <=> L-Serine + Orthophosphate (R00582, EC 3.1.3.3). Catalysed by phosphoserine phosphatase: BCA52141_I2956.
* Ethanol <=> Acetaldehyde. Ethanol + NAD+ <=> Acetaldehyde + NADH + H+ (R00754, EC 1.1.1.1). Catalysed by S-(hydroxymethyl)glutathione dehydrogenase / alcohol dehydrogenase: BCA52141_I1480; alcohol dehydrogenase, propanol-preferring: BCA52141_I0035, BCA52141_I1365.
* D-Fructose 1-phosphate <=> Glycerone phosphate. D-Fructose 1-phosphate <=> Glycerone phosphate + D-Glyceraldehyde (R02568, EC 4.1.2.13). Catalysed by fructose-bisphosphate aldolase, class II: BCA52141_II1811.
* alpha-D-Glucose <=> beta-D-Glucose (R01602, EC 5.1.3.3). Catalysed by aldose 1-epimerase: BCA52141_I0355.
* beta-D-Glucose <=> beta-D-Glucose 6-phosphate. ATP + beta-D-Glucose <=> ADP + beta-D-Glucose 6-phosphate (R01600, EC 2.7.1.2). Catalysed by glucokinase: BCA52141_II1497.
* alpha-D-Glucose <=> alpha-D-Glucose 6-phosphate. ATP + alpha-D-Glucose <=> ADP + alpha-D-Glucose 6-phosphate (R01786, EC 2.7.1.2). Catalysed by glucokinase: BCA52141_II1497.
* D-Glucose 1-phosphate <=> alpha-D-Glucose 6-phosphate (R00959, EC 5.4.2.2). Catalysed by phosphoglucomutase: BCA52141_I1607.
* Butanoyl-CoA <=> Crotonoyl-CoA. Butanoyl-CoA + FAD <=> FADH2 + Crotonoyl-CoA (R01175, EC 1.3.8.1). Catalysed by butyryl-CoA dehydrogenase: BCA52141_II0554.
* myo-Inositol <=> 2,4,6/3,5-Pentahydroxycyclohexanone. myo-Inositol + NAD+ <=> 2,4,6/3,5-Pentahydroxycyclohexanone + NADH + H+ (R01183, EC 1.1.1.18). Catalysed by myo-inositol 2-dehydrogenase / D-chiro-inositol 1-dehydrogenase: BCA52141_II0214.
* 2,4,6/3,5-Pentahydroxycyclohexanone <=> 3D-3,5/4-Trihydroxycyclohexane-1,2-dione. 2,4,6/3,5-Pentahydroxycyclohexanone <=> 3D-3,5/4-Trihydroxycyclohexane-1,2-dione + H2O (R02782, EC 4.2.1.44). Catalysed by inosose dehydratase: BCA52141_II0205.
* 3D-3,5/4-Trihydroxycyclohexane-1,2-dione <=> 5-Deoxy-D-glucuronate. 3D-3,5/4-Trihydroxycyclohexane-1,2-dione + H2O <=> 5-Deoxy-D-glucuronate (R08603, EC 3.7.1.22). Catalysed by 3D-(3,5/4)-trihydroxycyclohexane-1,2-dione acylhydrolase (decyclizing): BCA52141_II0207.
* 5-Deoxy-D-glucuronate <=> 2-Deoxy-5-keto-D-gluconic acid (R08503, EC 5.3.1.30). Catalysed by 5-deoxy-glucuronate isomerase: BCA52141_II0203.
* 2-Deoxy-5-keto-D-gluconic acid <=> 2-Deoxy-5-keto-D-gluconic acid 6-phosphate. 2-Deoxy-5-keto-D-gluconic acid + ATP <=> 2-Deoxy-5-keto-D-gluconic acid 6-phosphate + ADP (R05661, EC 2.7.1.92). Catalysed by 5-dehydro-2-deoxygluconokinase: BCA52141_II0211.
* D-Glucuronate <=> D-Fructuronate (R01482, EC 5.3.1.12). Catalysed by glucuronate isomerase: BCA52141_II0046.
* Pyridoxamine <=> Pyridoxal. Pyridoxamine + H2O + Oxygen <=> Pyridoxal + Ammonia + Hydrogen peroxide (R01710, EC 1.4.3.5). Catalysed by pyridoxamine 5'-phosphate oxidase: BCA52141_I1024.
* Pyridoxine <=> Pyridoxal. Pyridoxine + Oxygen <=> Pyridoxal + Hydrogen peroxide (R01711, EC 1.4.3.5). Catalysed by pyridoxamine 5'-phosphate oxidase: BCA52141_I1024.
* L-Homoserine <=> O-Phospho-L-homoserine. ATP + L-Homoserine <=> ADP + O-Phospho-L-homoserine (R01771, EC 2.7.1.39). Catalysed by homoserine kinase type II: BCA52141_I0927.
* O-Phospho-L-homoserine <=> L-Threonine. O-Phospho-L-homoserine + H2O <=> L-Threonine + Orthophosphate (R01466, EC 4.2.3.1). Catalysed by threonine synthase: BCA52141_I0915.
* L-Threonine <=> Glycine. L-Threonine <=> Glycine + Acetaldehyde (R00751, EC 4.1.2.48). Catalysed by threonine aldolase: BCA52141_II1161.
* L-Homoserine <=> L-Aspartate 4-semialdehyde. L-Homoserine + NAD+ <=> L-Aspartate 4-semialdehyde + NADH + H+ (R01773, EC 1.1.1.3). Catalysed by homoserine dehydrogenase: BCA52141_I3148.
* L-Homoserine <=> L-Aspartate 4-semialdehyde. L-Homoserine + NADP+ <=> L-Aspartate 4-semialdehyde + NADPH + H+ (R01775, EC 1.1.1.3). Catalysed by homoserine dehydrogenase: BCA52141_I3148.
* L-Homoserine <=> O-Succinyl-L-homoserine. Succinyl-CoA + L-Homoserine <=> CoA + O-Succinyl-L-homoserine (R01777, EC 2.3.1.46). Catalysed by homoserine O-succinyltransferase/O-acetyltransferase: BCA52141_II0495.
* 2,4-Diketo-3-deoxy-L-fuconate <=> (S)-Lactate. 2,4-Diketo-3-deoxy-L-fuconate + H2O <=> (S)-Lactate + Pyruvate (R10691, EC 3.7.1.26). Catalysed by 2,4-didehydro-3-deoxy-L-rhamnonate hydrolase: BCA52141_I1292.
* D-Mannonate <=> D-Fructuronate. D-Mannonate + NAD+ <=> D-Fructuronate + NADH + H+ (R02454, EC 1.1.1.57). Catalysed by fructuronate reductase: BCA52141_II0049.
* N-Succinyl-LL-2,6-diaminoheptanedioate <=> LL-2,6-Diaminoheptanedioate. N-Succinyl-LL-2,6-diaminoheptanedioate + H2O <=> Succinate + LL-2,6-Diaminoheptanedioate (R02734, EC 3.5.1.18). Catalysed by succinyl-diaminopimelate desuccinylase: BCA52141_II1523.
* LL-2,6-Diaminoheptanedioate <=> meso-2,6-Diaminoheptanedioate (R02735, EC 5.1.1.7). Catalysed by diaminopimelate epimerase: BCA52141_I2112.
* meso-2,6-Diaminoheptanedioate <=> L-Lysine. meso-2,6-Diaminoheptanedioate <=> L-Lysine + CO2 (R00451, EC 4.1.1.20). Catalysed by diaminopimelate decarboxylase: BCA52141_I2035.
* L-Fuculose 1-phosphate <=> (S)-Lactaldehyde + Glycerone phosphate. L-Fuculose 1-phosphate <=> Glycerone phosphate + (S)-Lactaldehyde (R02262, EC 4.1.2.17). Catalysed by L-fuculose-phosphate aldolase: BCA52141_II1402.
* 2-Carboxy-2,5-dihydro-5-oxofuran-2-acetate <=> 2-Oxo-2,3-dihydrofuran-5-acetate. 2-Carboxy-2,5-dihydro-5-oxofuran-2-acetate <=> 2-Oxo-2,3-dihydrofuran-5-acetate + CO2 (R03470, EC 4.1.1.44). Catalysed by 4-carboxymuconolactone decarboxylase: BCA52141_II0261.
* 3-Hydroxy-3-(4-methylpent-3-en-1-yl)glutaryl-CoA <=> 7-Methyl-3-oxo-6-octenoyl-CoA. 3-Hydroxy-3-(4-methylpent-3-en-1-yl)glutaryl-CoA <=> 7-Methyl-3-oxo-6-octenoyl-CoA + Acetate (R08090, EC 4.1.3.4). Catalysed by hydroxymethylglutaryl-CoA lyase: BCA52141_I1675.
* (2E)-5-Methylhexa-2,4-dienoyl-CoA <=> 3-Hydroxy-5-methylhex-4-enoyl-CoA. (2E)-5-Methylhexa-2,4-dienoyl-CoA + H2O <=> 3-Hydroxy-5-methylhex-4-enoyl-CoA (R08093, EC 4.2.1.17). Catalysed by enoyl-CoA hydratase: BCA52141_I1702, BCA52141_II0889, BCA52141_II1441; 3-hydroxyacyl-CoA dehydrogenase / enoyl-CoA hydratase / 3-hydroxybutyryl-CoA epimerase: BCA52141_II0074.
* 3-Hydroxy-5-methylhex-4-enoyl-CoA <=> 5-Methyl-3-oxo-4-hexenoyl-CoA. 3-Hydroxy-5-methylhex-4-enoyl-CoA + NAD+ <=> 5-Methyl-3-oxo-4-hexenoyl-CoA + NADH + H+ (R08094, EC 1.1.1.35). Catalysed by 3-hydroxyacyl-CoA dehydrogenase / enoyl-CoA hydratase / 3-hydroxybutyryl-CoA epimerase: BCA52141_II0074.
* O-Phospho-L-serine <=> 3-Phosphonooxypyruvate. O-Phospho-L-serine + 2-Oxoglutarate <=> 3-Phosphonooxypyruvate + L-Glutamate (R04173, EC 2.6.1.52). Catalysed by phosphoserine aminotransferase: BCA52141_I2500.
* 2,3,4,5-Tetrahydrodipicolinate <=> (2S,4S)-4-Hydroxy-2,3,4,5-tetrahydrodipicolinate. 2,3,4,5-Tetrahydrodipicolinate + NAD+ + H2O <=> (2S,4S)-4-Hydroxy-2,3,4,5-tetrahydrodipicolinate + NADH + H+ (R04198, EC 1.17.1.8). Catalysed by 4-hydroxy-tetrahydrodipicolinate reductase: BCA52141_II1493.
* 2,3,4,5-Tetrahydrodipicolinate <=> (2S,4S)-4-Hydroxy-2,3,4,5-tetrahydrodipicolinate. 2,3,4,5-Tetrahydrodipicolinate + NADP+ + H2O <=> (2S,4S)-4-Hydroxy-2,3,4,5-tetrahydrodipicolinate + NADPH + H+ (R04199, EC 1.17.1.8). Catalysed by 4-hydroxy-tetrahydrodipicolinate reductase: BCA52141_II1493.
* 2,3,4,5-Tetrahydrodipicolinate <=> N-Succinyl-2-L-amino-6-oxoheptanedioate. Succinyl-CoA + 2,3,4,5-Tetrahydrodipicolinate + H2O <=> CoA + N-Succinyl-2-L-amino-6-oxoheptanedioate (R04365, EC 2.3.1.117). Catalysed by 2,3,4,5-tetrahydropyridine-2,6-dicarboxylate N-succinyltransferase: BCA52141_II1526.
* N-Succinyl-LL-2,6-diaminoheptanedioate <=> N-Succinyl-2-L-amino-6-oxoheptanedioate. N-Succinyl-LL-2,6-diaminoheptanedioate + 2-Oxoglutarate <=> N-Succinyl-2-L-amino-6-oxoheptanedioate + L-Glutamate (R04475, EC 2.6.1.17). Catalysed by acetylornithine/N-succinyldiaminopimelate aminotransferase: BCA52141_I1202.
* 3-Sulfocatechol <=> 2-Hydroxymuconate. 3-Sulfocatechol + Oxygen + H2O <=> 2-Hydroxymuconate + Sulfite (R07795, EC 1.13.11.2). Catalysed by catechol 2,3-dioxygenase: BCA52141_I0371.
* Chloroacetaldehyde <=> Chloroacetic acid. Chloroacetaldehyde + NAD+ + H2O <=> Chloroacetic acid + NADH + H+ (R05286, EC 1.2.1.3). Catalysed by aldehyde dehydrogenase (NAD+): BCA52141_II1550.
* Chloroacetic acid <=> Glycolate. Chloroacetic acid + H2O <=> Glycolate + Hydrochloric acid (R05287, EC 3.8.1.2). Catalysed by 2-haloacid dehalogenase: BCA52141_I0804.
* trans-3-Chloro-2-propene-1-ol <=> trans-3-Chloroallyl aldehyde. trans-3-Chloro-2-propene-1-ol + NAD+ <=> trans-3-Chloroallyl aldehyde + NADH + H+ (R05233, EC 1.1.1.1). Catalysed by S-(hydroxymethyl)glutathione dehydrogenase / alcohol dehydrogenase: BCA52141_I1480; alcohol dehydrogenase, propanol-preferring: BCA52141_I0035, BCA52141_I1365.
* trans-3-Chloroallyl aldehyde <=> trans-3-Chloroacrylic acid. trans-3-Chloroallyl aldehyde + H2O <=> trans-3-Chloroacrylic acid + 2 H+ (R05237, EC 1.2.1.3). Catalysed by aldehyde dehydrogenase (NAD+): BCA52141_II1550.
* cis-3-Chloro-2-propene-1-ol <=> cis-3-Chloroallyl aldehyde. cis-3-Chloro-2-propene-1-ol + NAD+ <=> cis-3-Chloroallyl aldehyde + NADH + H+ (R05234, EC 1.1.1.1). Catalysed by S-(hydroxymethyl)glutathione dehydrogenase / alcohol dehydrogenase: BCA52141_I1480; alcohol dehydrogenase, propanol-preferring: BCA52141_I0035, BCA52141_I1365.
* cis-3-Chloroallyl aldehyde <=> cis-3-Chloroacrylic acid. cis-3-Chloroallyl aldehyde + H2O <=> cis-3-Chloroacrylic acid + 2 H+ (R05238, EC 1.2.1.3). Catalysed by aldehyde dehydrogenase (NAD+): BCA52141_II1550.
* 3-Vinylcatechol <=> 2-Hydroxy-6-oxoocta-2,4,7-trienoate. 3-Vinylcatechol + Oxygen <=> 2-Hydroxy-6-oxoocta-2,4,7-trienoate (R05404, EC 1.13.11.2). Catalysed by catechol 2,3-dioxygenase: BCA52141_I0371.
* Phenylpropanoate <=> cis-3-(Carboxy-ethyl)-3,5-cyclo-hexadiene-1,2-diol. Phenylpropanoate + Oxygen + NADH + H+ <=> cis-3-(Carboxy-ethyl)-3,5-cyclo-hexadiene-1,2-diol + NAD+ (R06782, EC 1.14.12.19). Catalysed by 3-phenylpropionate/trans-cinnamate dioxygenase ferredoxin reductase component: BCA52141_II0179.
* 4-Chlorocatechol <=> 5-Chloro-2-hydroxymuconic semialdehyde. 4-Chlorocatechol + Oxygen <=> 5-Chloro-2-hydroxymuconic semialdehyde (R05406, EC 1.13.11.2). Catalysed by catechol 2,3-dioxygenase: BCA52141_I0371.
* Lactoyl-CoA <=> (S)-Lactate. Lactoyl-CoA + Acetate <=> (S)-Lactate + Acetyl-CoA (R05508, EC 2.8.3.1). Catalysed by propionate CoA-transferase: BCA52141_I1933.
* D-Mannonate <=> 2-Dehydro-3-deoxy-D-gluconate. D-Mannonate <=> 2-Dehydro-3-deoxy-D-gluconate + H2O (R05606, EC 4.2.1.8). Catalysed by mannonate dehydratase: BCA52141_II0044.
* 1-Hydroxymethylnaphthalene <=> 1-Naphthaldehyde. 1-Hydroxymethylnaphthalene + NAD+ <=> 1-Naphthaldehyde + NADH + H+ (R06917, EC 1.1.1.1). Catalysed by S-(hydroxymethyl)glutathione dehydrogenase / alcohol dehydrogenase: BCA52141_I1480; alcohol dehydrogenase, propanol-preferring: BCA52141_I0035, BCA52141_I1365.
* (2-Naphthyl)methanol <=> 2-Naphthaldehyde. (2-Naphthyl)methanol + NAD+ <=> 2-Naphthaldehyde + NADH + H+ (R06927, EC 1.1.1.1). Catalysed by S-(hydroxymethyl)glutathione dehydrogenase / alcohol dehydrogenase: BCA52141_I1480; alcohol dehydrogenase, propanol-preferring: BCA52141_I0035, BCA52141_I1365.
* 2-Phenylacetamide <=> Phenylacetic acid. 2-Phenylacetamide + H2O <=> Phenylacetic acid + Ammonia (R02540, EC 3.5.1.4). Catalysed by amidase: BCA52141_II1082, BCA52141_II1416.
* Benzamide <=> Benzoate. Benzamide + H2O <=> Benzoate + Ammonia (R05590, EC 3.5.1.4). Catalysed by amidase: BCA52141_II1082, BCA52141_II1416.
* Trinitrotoluene <=> 4-Hydroxylamino-2,6-dinitrotoluene. Trinitrotoluene + 2 NADPH + 2 H+ <=> 4-Hydroxylamino-2,6-dinitrotoluene + 2 NADP+ + H2O (R08014, EC 1.-.-.-). Catalysed by N-ethylmaleimide reductase: BCA52141_II1762.
* Trinitrotoluene <=> 4-Hydroxylamino-2,6-dinitrotoluene. Trinitrotoluene + 2 NADH + 2 H+ <=> 4-Hydroxylamino-2,6-dinitrotoluene + 2 NAD+ + H2O (R08017, EC 1.-.-.-). Catalysed by N-ethylmaleimide reductase: BCA52141_II1762.
* Trinitrotoluene <=> 2-Hydroxylamino-4,6-dinitrotoluene. Trinitrotoluene + 2 NADH + 2 H+ <=> 2-Hydroxylamino-4,6-dinitrotoluene + 2 NAD+ + H2O (R08042, EC 1.-.-.-). Catalysed by N-ethylmaleimide reductase: BCA52141_II1762.
* L-Fuconate <=> 2-Dehydro-3-deoxy-L-fuconate. L-Fuconate <=> 2-Dehydro-3-deoxy-L-fuconate + H2O (R03688, EC 4.2.1.68). Catalysed by L-fuconate dehydratase: BCA52141_I1291.
* 2-Dehydro-3-deoxy-L-fuconate <=> 2,4-Diketo-3-deoxy-L-fuconate. 2-Dehydro-3-deoxy-L-fuconate + NAD+ <=> 2,4-Diketo-3-deoxy-L-fuconate + NADH + H+ (R10690, EC 1.1.1.434). Catalysed by 2-dehydro-3-deoxy-L-fuconate 4-dehydrogenase: BCA52141_I1293.
* 1D-chiro-Inositol <=> 1-Keto-D-chiro-inositol. 1D-chiro-Inositol + NAD+ <=> 1-Keto-D-chiro-inositol + NADH + H+ (R09951, EC 1.1.1.369). Catalysed by myo-inositol 2-dehydrogenase / D-chiro-inositol 1-dehydrogenase: BCA52141_II0214.

[Other genes on the map]
* BCA52141_I3043: RbsD or FucU transport [K02431; EC 5.1.3.29]
* BCA52141_I0089: ferredoxin [K04755]

[Modules complete in this genome]
* Pentose phosphate pathway (Pentose phosphate cycle) (M00004)
* Pentose phosphate pathway, oxidative phase, glucose-6P => ribulose-5P (M00006)
* Pentose phosphate pathway, non-oxidative phase, fructose-6P => ribose-5P (M00007)
* Entner-Doudoroff pathway, glucose-6P => glyceraldehyde-3P + pyruvate (M00008)
* Assimilatory sulfate reduction, sulfate => H2S (M00176)
* Denitrification, nitrate => nitrogen (M00529)
* CAM (Crassulacean acid metabolism), light (M00169)
